One subsystem of Nostoc-punctiforme (paromita98/RECONSTRUCTION-OF-GENOME-SCALE-METABOLIC-MODEL), a genome-scale metabolic model of Nostoc punctiforme: 4 reactions and 2 genes.

- H2O + Phytate -> Phosphate + H+ + Inositol 1,2,4,5,6-pentakisphosphate in the cytosol. myo-Inositol-hexakisphosphate 3-phosphohydrolase (EC 3.1.3.8), encoded by NC_010628_1_8179784_8178765.
- H2O + Phytate -> Phosphate + H+ + Inositol 1,2,3,5,6-pentakisphosphate in the cytosol. myo-inositol-hexakisphosphate 4-phosphohydrolase (EC 3.1.3.62, 3.1.3.26), encoded by NC_010628_1_1496413_1494581.
- H2O + Phytate -> Phosphate + H+ + Inositol 1,3,4,5,6-pentakisphosphate in the cytosol. 3-phytase, extracellular (EC 3.1.3.8), encoded by NC_010628_1_8179784_8178765.
- H2O + Phytate -> Phosphate + 6 H+ + (1R,2R,3S,4R,5S,6S)-6-hydroxycyclohexane-1,2,3,4,5-pentayl pentakis(phosphate) in the cytosol. myo-inositol-hexakisphosphate 4-phosphohydrolase (EC 3.1.3.62, 3.1.3.26), encoded by NC_010628_1_1496413_1494581.

Genes: NC_010628_1_8179784_8178765, NC_010628_1_1496413_1494581

Subsystem: phytate degradation I